# Biosynthesis of amino acids - Mycoplasmoides pneumoniae M129
KEGG pathway mpn01230
Organism: Mycoplasmoides pneumoniae M129 (Prokaryotes > Bacteria > Mycoplasmatota > Mycoplasmoides)
Genes are placed on KEGG's reference pathway by orthology. The organism may not use every step.
Class: Pathway map

This map presents a modular architecture of the biosynthesis pathways of twenty amino acids, which may be viewed as consisting of the core part and its extensions. The core part is the KEGG module for conversion of three-carbon compounds from glyceraldehyde-3P to pyruvate, together with the pathways around serine and glycine. This KEGG module is the most conserved one in the KEGG MODULE database and is found in almost all the completely sequenced genomes. The extensions are the pathways containing the reaction modules RM001, RM033, RM032, and RM002 for biosynthesis of branched-chain amino acids (left) and basic amino acids (bottom), and the pathways for biosynthesis of histidine and aromatic amino acids (top right). It is interesting to note that the so-called essential amino acids that cannot be synthesized in human and other organisms generally appear in these extensions. Furthermore, the bottom extension of basic amino acids appears to be most divergent containing multiple pathways for lysine biosynthesis and multiple gene sets for arginine biosynthesis.

Glycolysis, core module involving three-carbon compounds (module M00002, complete in this genome):
1) Glycerone phosphate <=> D-Glyceraldehyde 3-phosphate. D-Glyceraldehyde 3-phosphate <=> Glycerone phosphate (R01015, EC 5.3.1.1). Catalysed by triosephosphate isomerase (TIM): tim (MPN_629).
2) D-Glyceraldehyde 3-phosphate <=> 3-Phospho-D-glyceroyl phosphate. D-Glyceraldehyde 3-phosphate + Orthophosphate + NAD+ <=> 3-Phospho-D-glyceroyl phosphate + NADH + H+ (R01061, EC 1.2.1.12). Catalysed by glyceraldehyde 3-phosphate dehydrogenase (phosphorylating): gap (MPN_430).
3) 3-Phospho-D-glyceroyl phosphate <=> 3-Phospho-D-glycerate. ATP + 3-Phospho-D-glycerate <=> ADP + 3-Phospho-D-glyceroyl phosphate (R01512, EC 2.7.2.3). Catalysed by phosphoglycerate kinase: pgk (MPN_429).
4) 3-Phospho-D-glycerate <=> 2-Phospho-D-glycerate. 2-Phospho-D-glycerate <=> 3-Phospho-D-glycerate (R01518, EC 5.4.2.12). Catalysed by 2,3-bisphosphoglycerate-independent phosphoglycerate mutase: pgm (MPN_628).
5) 2-Phospho-D-glycerate <=> Phosphoenolpyruvate. 2-Phospho-D-glycerate <=> Phosphoenolpyruvate + H2O (R00658, EC 4.2.1.11). Catalysed by enolase 1/2/3: eno (MPN_606).
6) Phosphoenolpyruvate => Pyruvate. ATP + Pyruvate <=> ADP + Phosphoenolpyruvate (R00200, EC 2.7.1.40). Catalysed by pyruvate kinase: pyk (MPN_303).

Pentose phosphate pathway, non-oxidative phase, fructose-6P => ribose-5P (module M00007, partly present):
1) D-Fructose 6-phosphate + D-Glyceraldehyde 3-phosphate <=> D-Erythrose 4-phosphate + D-Xylulose 5-phosphate (R01067, EC 2.2.1.1). Catalysed by transketolase: tklB (MPN_082).
2) D-Erythrose 4-phosphate + D-Fructose 6-phosphate <=> Sedoheptulose 7-phosphate + D-Glyceraldehyde 3-phosphate. Reaction R08575. No gene is listed for this step.
3) Sedoheptulose 7-phosphate + D-Glyceraldehyde 3-phosphate <=> D-Ribose 5-phosphate + D-Xylulose 5-phosphate (R01641, EC 2.2.1.1). Catalysed by transketolase: tklB.
4) D-Xylulose 5-phosphate <=> D-Ribulose 5-phosphate. D-Ribulose 5-phosphate <=> D-Xylulose 5-phosphate (R01529, EC 5.1.3.1). Catalysed by ribulose-phosphate 3-epimerase: cfxE (MPN_251).
5) D-Ribulose 5-phosphate <=> D-Ribose 5-phosphate. D-Ribose 5-phosphate <=> D-Ribulose 5-phosphate (R01056, EC 5.3.1.6). Catalysed by ribose 5-phosphate isomerase B: lacA (MPN_595).

Formaldehyde assimilation, ribulose monophosphate pathway (module M00345, partly present):
1) D-Ribulose 5-phosphate + Formaldehyde <=> D-arabino-Hex-3-ulose 6-phosphate. Reaction R05338. No gene is listed for this step.
2) D-arabino-Hex-3-ulose 6-phosphate <=> D-Fructose 6-phosphate. Reaction R05339. No gene is listed for this step.
3) D-Fructose 6-phosphate <=> D-Fructose 1,6-bisphosphate. ATP + D-Fructose 6-phosphate <=> ADP + D-Fructose 1,6-bisphosphate (R00756, EC 2.7.1.11). Catalysed by 6-phosphofructokinase 1: pfk (MPN_302).
4) D-Fructose 1,6-bisphosphate <=> D-Glyceraldehyde 3-phosphate. D-Fructose 1,6-bisphosphate <=> Glycerone phosphate + D-Glyceraldehyde 3-phosphate (R01068, EC 4.1.2.13). Catalysed by fructose-bisphosphate aldolase, class II: tsr (MPN_025).

Further reactions:
  L-Methionine => S-Adenosyl-L-methionine. Orthophosphate + Diphosphate + S-Adenosyl-L-methionine <=> ATP + L-Methionine + H2O (R00177, EC 2.5.1.6). Catalysed by S-adenosylmethionine synthetase: metX (MPN_060).
  Carbamoyl phosphate + L-Ornithine => L-Citrulline. Carbamoyl phosphate + L-Ornithine <=> Orthophosphate + L-Citrulline (R01398, EC 2.1.3.3). Catalysed by ornithine carbamoyltransferase: argI (MPN_306).
  D-Ribose 5-phosphate => 5-Phospho-alpha-D-ribose 1-diphosphate. ATP + D-Ribose 5-phosphate <=> AMP + 5-Phospho-alpha-D-ribose 1-diphosphate (R01049, EC 2.7.6.1). Catalysed by ribose-phosphate pyrophosphokinase: prs (MPN_073).
  Glycine <=> L-Serine. 5,10-Methylenetetrahydrofolate + Glycine + H2O <=> Tetrahydrofolate + L-Serine (R00945, EC 2.1.2.1). Catalysed by glycine hydroxymethyltransferase: glyA (MPN_576).

Modules complete in this genome:
  Glycolysis, core module involving three-carbon compounds (M00002)
  PRPP biosynthesis, ribose-5P => PRPP (M00005)
